De Novo Triacylglycerol Biosynthesis TG(20:0/14:1(9Z)/16:1(9Z)) (SMP0152687)

Organism: Bos taurus
Category: Metabolite Pathway / Metabolic
Propagated by homology from SMP0019025

Description
A triglyceride (TG, triacylglycerol, TAG, or triacylglyceride) is an ester derived from glycerol and three fatty acids. Triglycerides are the main constituents of body fat in humans and other animals, as well as vegetable fat. They are also present in the blood to enable the bidirectional transference of adipose fat and blood glucose from the liver, and are a major component of human skin oils. (Wikipedia) De novo biosynthesis of triglycerides is also known as the phosphatidic acid pathway, and it is mainly associated with the liver and adipose tissue. All membrane-localized enzymes are coloured dark green in the image. First, dihydroxyacetone phosphate (or glycerone phosphate) from glycolysis is used by the cytosolic enzyme glycerol-3-phosphate dehydrogenase [NAD(+)] to synthesize sn-glycerol 3-phosphate. Second, the mitochondrial outer membrane enzyme glycerol-3-phosphate acyltransferase esterifies an acyl-group to the sn-1 position of sn-glycerol 3-phosphate to form 1-acyl-sn-glycerol 3-phosphate (lysophosphatidic acid or LPA). The next three steps are localized to the endoplasmic reticulum membrane. The enzyme 1-acyl-sn-glycerol-3-phosphate acyltransferase converts LPA into phosphatidic acid (1,2-diacyl-sn-glycerol 3-phosphate) by esterifying an acyl-group to the sn-2 position of the glycerol backbone. Next, magnesium-dependent phosphatidate phosphatase catalyzes the conversion of phosphatidic acid into diacylglycerol. Last, the enzyme diacylglycerol O-acyltransferase synthesizes triacylglycerol from diacylglycerol and a fatty acyl-CoA.

Reactions among these elements
1. Dihydroxyacetone phosphate + NADH => Glycerol 3-phosphate + NAD; enzyme: Glycerol-3-phosphate dehydrogenase [NAD(+)], cytoplasmic (GPD1)
2. Eicosanoyl-CoA + Glycerol 3-phosphate => Coenzyme A + LysoPA(20:0/0:0); enzyme: Glycerol-3-phosphate acyltransferase (GNPAT)
3. LysoPA(20:0/0:0) + Myristoleoyl-CoA => Coenzyme A + PA(20:0/14:1(9Z)); enzyme: 1-Acyl-sn-glycerol-3-phosphate acyltransferase
4. PA(20:0/14:1(9Z)) + Water => DG(20:0/14:1(9Z)/0:0) + Phosphate; enzyme: Phosphatidate phosphatase
5. DG(20:0/14:1(9Z)/0:0) + Palmitoleyl-CoA => TG(20:0/14:1(9Z)/16:1(9Z)) + Coenzyme A; enzyme: Diacylglycerol O-acyltransferase

Proteins
Glycerol-3-phosphate dehydrogenase [NAD(+)], cytoplasmic (GPD1, Q5EA88)

Metabolites
Coenzyme A; DG(20:0/14:1(9Z)/0:0); Dihydroxyacetone phosphate; Eicosanoyl-CoA; Glycerol 3-phosphate; Hydrogen Ion; LysoPA(20:0/0:0); Myristoleoyl-CoA; NAD; NADH; PA(20:0/14:1(9Z)); Palmitoleyl-CoA; Phosphate; TG(20:0/14:1(9Z)/16:1(9Z)); Water

References
PMID 16305752, PMID 16276094, PMID 11860120, PMID 19393038, PMID 11827942, PMID 12077321